Cardiolipin Biosynthesis CL(15:1(11Z)/15:1(11Z)/18:1(9Z)/20:1(11Z)) (SMP0011035, PW011893)

Organism: Saccharomyces cerevisiae
Category: Metabolite Pathway / Metabolic

Description:
The biosynthesis of cardiolipin (CL) begins in the endoplasmic reticulum. Glycerone phosphate interacts with an NADPH resulting in the release of NADP and glycerol 3-phosphate. Glycerol 3-phosphate reacts with glycerol-3-phosphate O-acyltransferase resulting in the release of 1-acyl-sn-glycerol 3-phosphate (lysophosphatidic acid or LysoPA). The resulting compound reacts with an acyl-CoA via lysophosphatidate acyltransferase, resulting in the release of a phosphatidic acid (PA or 1,2-diacyl-sn-glycerol 3-phosphate). Phosphatidic acid is transported to the mitochondrial outer membrane. Once in, it gets transported into the mitochondrial inner membrane. The phosphatidic acid reacts with cytidine triphosphate through a phosphatidate cytidyltransferase resulting in the release of a CDP-diacylglycerol (CDP-DG). The resulting compound reacts with a glycerol 3-phosphate through a CDP-diacylglycerol-glycerol-3-phosphate 3-phosphatidyltransferase resulting in the release of cytidine monophosphate and phosphatidylglycerophosphate (PGP). PGP reacts with phosphatidylglycerophosphatase GEP4 resulting in the release of phosphatidylglycerol (PG). PG reacts with a CDP-DG through a cardiolipin synthase resulting in the release of CL and cytidine monophosphate. Cardiolipin remodelling begins with the removal of an acyl chain to form 1-monolysocardiolipin (1-MLCL) via the lipase Cld1p. This is followed by the enzyme Taz1p transferring an acyl chain from a phospholipid (e.g. phosphatidylcholine) to reform cardiolipin.

Proteins:
Glycerol-3-phosphate O-acyltransferase 2 (GPT2, P36148); Glycerol-3-phosphate O-acyltransferase 1 (SCT1, P32784); acyl-CoA:lyso-phospholipid acyltransferase (ALE1, Q08548); Probable 1-acyl-sn-glycerol-3-phosphate acyltransferase (SLC1, P33333); Lipase 4 (TGL4, P36165); Lysophosphatidic acid:oleoyl-CoA acyltransferase 1 (LOA1, Q06508); Lipase 5 (TGL5, Q12043); CDP-diacylglycerol--glycerol-3-phosphate 3-phosphatidyltransferase (PGS1, P25578); Phosphatidate cytidylyltransferase, mitochondrial (TAM41, P53230); Phosphatidylglycerophosphatase GEP4, mitochondrial (GEP4, P38812); Protein UPS1, mitochondrial (UPS1, Q05776); Mitochondrial distribution and morphology protein 34 (MDM34, P53083); Phosphatidate cytidylyltransferase (CDS1, P38221); Mitochondrial distribution and morphology protein 35 (MDM35, O60200); Maintenance of mitochondrial morphology protein 1 (MMM1, P41800); Mitochondrial distribution and morphology protein 10 (MDM10, P18409); Mitochondrial distribution and morphology protein 12 (MDM12, Q92328); Cardiolipin synthase (CMP-forming) (CRD1, Q07560); lipase Cldp1 (CENPK1137D_3078, N1P9W4); transacylase Taz1p (CENPK1137D_1833, N1NWI7)

Metabolites:
(2E)-Hexadecenoyl-CoA; 1-MLCL(0:0/16:0/16:0/16:0); 1-palmitoylglycerol 3-phosphate; 2-MLCL(16:0/16:0/16:0/0:0); CDP-DG(15:1(11Z)/15:1(11Z)); CDP-DG(18:1(9Z)/20:1(11Z)); CL(15:1(11Z)/15:1(11Z)/18:1(9Z)/20:1(11Z)); Coenzyme A; Cytidine monophosphate; Cytidine triphosphate; Glycerol 3-phosphate; Glycerone phosphate; Hydrogen Ion; NADP; NADPH; PA(15:1(11Z)/15:1(11Z)); PG(15:1(11Z)/15:1(11Z)); PGP(15:1(11Z)/15:1(11Z)); Palmityl-CoA; Phosphate; Pyrophosphate; Water

Reactions and transport:
1. Hydrogen Ion + Glycerone phosphate + NADPH => NADP + Glycerol 3-phosphate
2. (2E)-Hexadecenoyl-CoA + Glycerol 3-phosphate => Coenzyme A + 1-palmitoylglycerol 3-phosphate; enzyme: Glycerol-3-phosphate O-acyltransferase (GPT2, SCT1)
3. Palmityl-CoA + 1-palmitoylglycerol 3-phosphate => Coenzyme A + PA(15:1(11Z)/15:1(11Z)); enzyme: oleoyl-CoA: lysophosphatidate acyltransferase (LOA1, ALE1, TGL4, SLC1, TGL5)
4. Transport: PA(15:1(11Z)/15:1(11Z)) [Mitochondrial Outer Membrane] => PA(15:1(11Z)/15:1(11Z)) [Inner Membrane]; transporter: Ups1/Mdm35p heterodimer (UPS1, MDM35)
5. Transport: PA(15:1(11Z)/15:1(11Z)) [Endoplasmic Reticulum] => PA(15:1(11Z)/15:1(11Z)) [Mitochondrial Outer Membrane]; transporter: ERMES COMPLEX (MMM1, MDM12, MDM10, MDM34)
6. Cytidine triphosphate + PA(15:1(11Z)/15:1(11Z)) + Hydrogen Ion => CDP-DG(15:1(11Z)/15:1(11Z)) + Pyrophosphate; enzyme: Phosphatidate cytidylyltransferase (CDS1, TAM41); EC 2.7.7.41
7. CDP-DG(15:1(11Z)/15:1(11Z)) + Glycerol 3-phosphate => Cytidine monophosphate + Hydrogen Ion + PGP(15:1(11Z)/15:1(11Z)); enzyme: CDP-diacylglycerol--glycerol-3-phosphate 3-phosphatidyltransferase (PGS1); EC 2.7.8.5
8. Water + PGP(15:1(11Z)/15:1(11Z)) => PG(15:1(11Z)/15:1(11Z)) + Phosphate; enzyme: Phosphatidylglycerophosphatase GEP4, mitochondrial (GEP4); EC 3.1.3.27
9. PG(15:1(11Z)/15:1(11Z)) + CDP-DG(18:1(9Z)/20:1(11Z)) => Cytidine monophosphate + CL(15:1(11Z)/15:1(11Z)/18:1(9Z)/20:1(11Z)) + Hydrogen Ion; enzyme: Cardiolipin synthase (CMP-forming) (CRD1); EC 2.7.8.41
10. CL(15:1(11Z)/15:1(11Z)/18:1(9Z)/20:1(11Z)) => CL(15:1(11Z)/15:1(11Z)/18:1(9Z)/20:1(11Z)) (the change is not specified)
11. CL(15:1(11Z)/15:1(11Z)/18:1(9Z)/20:1(11Z)) => 1-MLCL(0:0/16:0/16:0/16:0); enzyme: lipase Cldp1 (CENPK1137D_3078)
12. 1-MLCL(0:0/16:0/16:0/16:0) => 2-MLCL(16:0/16:0/16:0/0:0)
13. 2-MLCL(16:0/16:0/16:0/0:0) => 2-MLCL(16:0/16:0/16:0/0:0) (the change is not specified)
14. 2-MLCL(16:0/16:0/16:0/0:0) => CL(15:1(11Z)/15:1(11Z)/18:1(9Z)/20:1(11Z)); enzyme: transacylase Taz1p (CENPK1137D_1833)

References:
PMID 8196651, PMID 7961476, PMID 15210723, PMID 7476212, PMID 8789261, PMID 9169874, PMID 11544256, PMID 8196765, PMID 24374639, PMID 7608137, PMID 1332308, PMID 8972579, PMID 8203164